Fatty acid biosynthesis in Bacillus cereus NVH0597 99
Subsystem of AGORA2 Bacillus cereus NVH0597 99, a genome-scale metabolic model of Bacillus cereus NVH0597 99, version 2.01. It holds 3 reactions and 2 genes.

reaction | equation | compartment | EC | gene rule | PMID
HOPC4OR: 3-Hydroxy-OPC4-CoA :NAD+ Oxidoreductase | 3-Hydroxy-OPC4-CoA + NAD+ ⇌ 3-Oxo-OPC4-CoA + H+ + NADH | cytosol | - | WP_001990820.1 or BC059799_RS16885 | -
HOPC6OR: 3-Hydroxy-OPC6-CoA:NAD+ Oxidoreductase | 3-Hydroxy-OPC6-CoA + NAD+ ⇌ 3-Oxo-OPC6-CoA + H+ + NADH | cytosol | - | BC059799_RS16885 or WP_001990820.1 | -
HOPC8OR: 3-Hydroxy-OPC8-CoA:NAD+ Oxidoreductase | 3-Hydroxy-OPC8-CoA + NAD+ ⇌ 3-Oxo-OPC8-CoA + H+ + NADH | cytosol | - | BC059799_RS16885 or WP_001990820.1 | -